Pyrimidine metabolism - Streptococcus suis P1/7 (serotype 2)
KEGG pathway ssi00240
Organism: Streptococcus suis P1/7 (serotype 2) (Prokaryotes > Bacteria > Bacilli > Streptococcus)
The steps and any description are KEGG's general ones. This genome's genes are matched to them by orthology.
Class: Metabolism > Nucleotide metabolism

Pyrimidine deoxyribonucleotide biosynthesis, UDP => dTTP (module M00938, complete in this genome)
1. UDP => dUDP. dUDP + Thioredoxin disulfide + H2O <=> Thioredoxin + UDP (R02018, EC 1.17.4.1). Catalysed by ribonucleoside-diphosphate reductase alpha chain: SSU1044; ribonucleoside-diphosphate reductase beta chain: SSU1046.
2. dUDP <=> dUTP. ATP + dUDP <=> ADP + dUTP (R02331, EC 2.7.4.6). Catalysed by nucleoside-diphosphate kinase: ndk (SSU0783).
3. dUTP => dUMP. dUTP + H2O <=> dUMP + Diphosphate (R02100, EC 3.6.1.23). Catalysed by dUTP diphosphatase: SSU1823.
4. dUMP => dTMP. dUMP + 5,10-Methylenetetrahydrofolate <=> Dihydrofolate + dTMP (R02101, EC 2.1.1.45). Catalysed by thymidylate synthase: thyA (SSU0778).
5. dTMP => dTDP. ATP + dTMP <=> ADP + dTDP (R02094, EC 2.7.4.9). Catalysed by dTMP kinase: tmk (SSU0617).
6. dTDP <=> dTTP. ATP + dTDP <=> ADP + dTTP (R02093, EC 2.7.4.6). Catalysed by nucleoside-diphosphate kinase: ndk.

Pyrimidine ribonucleotide biosynthesis, UMP => UDP/UTP,CDP/CTP (module M00052, complete in this genome)
1. UMP <=> UDP. ATP + UMP <=> ADP + UDP (R00158, EC 2.7.4.22). Catalysed by uridylate kinase: pyrH (SSU1160).
2. UDP <=> UTP. ATP + UDP <=> ADP + UTP (R00156, EC 2.7.4.6). Catalysed by nucleoside-diphosphate kinase: ndk.
3. UTP => CTP. ATP + UTP + Ammonia <=> ADP + Orthophosphate + CTP (R00571, EC 6.3.4.2). Catalysed by CTP synthase: pyrG (SSU0311). Alternatively: ATP + UTP + L-Glutamine + H2O <=> ADP + Orthophosphate + CTP + L-Glutamate (R00573, EC 6.3.4.2). Catalysed by CTP synthase: pyrG.
4. CTP <=> CDP. ATP + CDP <=> ADP + CTP (R00570, EC 2.7.4.6). Catalysed by nucleoside-diphosphate kinase: ndk.

Deoxyribonucleotide biosynthesis, ADP/GDP/CDP/UDP => dATP/dGTP/dCTP/dUTP (module M00053, complete in this genome)
1. ADP => dADP. dADP + Thioredoxin disulfide + H2O <=> Thioredoxin + ADP (R02017, EC 1.17.4.1). Catalysed by ribonucleoside-diphosphate reductase alpha chain: SSU1044; ribonucleoside-diphosphate reductase beta chain: SSU1046.
2. dADP => dATP. ATP + dADP <=> ADP + dATP (R01137, EC 2.7.4.6). Catalysed by nucleoside-diphosphate kinase: ndk.
3. New starting compound: GDP => dGDP. dGDP + Thioredoxin disulfide + H2O <=> GDP + Thioredoxin (R02019, EC 1.17.4.1). Catalysed by ribonucleoside-diphosphate reductase alpha chain: SSU1044; ribonucleoside-diphosphate reductase beta chain: SSU1046.
4. dGDP => dGTP. ATP + dGDP <=> ADP + dGTP (R01857, EC 2.7.4.6). Catalysed by nucleoside-diphosphate kinase: ndk.
5. New starting compound: CDP => dCDP. dCDP + Thioredoxin disulfide + H2O <=> Thioredoxin + CDP (R02024, EC 1.17.4.1). Catalysed by ribonucleoside-diphosphate reductase alpha chain: SSU1044; ribonucleoside-diphosphate reductase beta chain: SSU1046.
6. dCDP <=> dCTP. ATP + dCDP <=> ADP + dCTP (R02326, EC 2.7.4.6). Catalysed by nucleoside-diphosphate kinase: ndk.
7. New starting compound: UDP => dUDP. Reaction R02018 (SSU1044, SSU1046), as in step 1 of module M00938.
8. dUDP <=> dUTP. Reaction R02331 (ndk), as in step 2 of module M00938.

De novo pyrimidine biosynthesis, glutamine (+ PRPP) => UMP (module M00051, partly present)
1. L-Glutamine => Carbamoyl phosphate. 2 ATP + L-Glutamine + HCO3- + H2O <=> 2 ADP + Orthophosphate + L-Glutamate + Carbamoyl phosphate (R00575, EC 6.3.5.5). Catalysed by carbamoyl-phosphate synthase large subunit: carB (SSU0738); carbamoyl-phosphate synthase small subunit: carA (SSU0737).
2. Carbamoyl phosphate => N-Carbamoyl-L-aspartate. Carbamoyl phosphate + L-Aspartate <=> Orthophosphate + N-Carbamoyl-L-aspartate (R01397, EC 2.1.3.2). Catalysed by aspartate carbamoyltransferase catalytic subunit: pyrB (SSU0736).
3. N-Carbamoyl-L-aspartate <=> (S)-Dihydroorotate. (S)-Dihydroorotate + H2O <=> N-Carbamoyl-L-aspartate (R01993, EC 3.5.2.3). Catalysed by dihydroorotase: pyrC (SSU0861).
4. (S)-Dihydroorotate <=> Orotate. (S)-Dihydroorotate + Fumarate <=> Orotate + Succinate (R01867, EC 1.3.98.1). Catalysed by dihydroorotate dehydrogenase (fumarate): pyrD (SSU0235). Alternatively: (S)-Dihydroorotate + NAD+ <=> Orotate + H+ + NADH (R01869, EC 1.3.1.14). Catalysed by dihydroorotate dehydrogenase electron transfer subunit: pyrK (SSU0868); dihydroorotate dehydrogenase (NAD+) catalytic subunit: pyrD (SSU0867).
5. Orotate + 5-Phospho-alpha-D-ribose 1-diphosphate <=> Orotidine 5'-phosphate. Orotidine 5'-phosphate + Diphosphate <=> Orotate + 5-Phospho-alpha-D-ribose 1-diphosphate (R01870, EC 2.4.2.10). Catalysed by orotate phosphoribosyltransferase: pyrE (SSU0864).
6. Orotidine 5'-phosphate => UMP. Orotidine 5'-phosphate <=> UMP + CO2 (R00965, EC 4.1.1.23). Catalysed by orotidine-5'-phosphate decarboxylase: pyrF (SSU0866).

Further reactions
- 3-Oxopropanoate => 3-Hydroxypropanoate. 3-Hydroxypropanoate + NADP+ <=> 3-Oxopropanoate + NADPH + H+ (R09289, EC 1.1.1.-). Catalysed by 3-hydroxy acid dehydrogenase / malonic semialdehyde reductase: SSU0797.
- Uracil => UMP. UMP + Diphosphate <=> Uracil + 5-Phospho-alpha-D-ribose 1-diphosphate (R00966, EC 2.4.2.9). Catalysed by uracil phosphoribosyltransferase: upp (SSU1367); pyrimidine operon attenuation protein / uracil phosphoribosyltransferase: pyrR (SSU0735).
- UMP => Uridine. UMP + H2O <=> Uridine + Orthophosphate (R00963, EC 3.1.3.5, 3.1.3.-). Catalysed by 5'-nucleotidase: SSU1355; 2',3'-cyclic-nucleotide 2'-phosphodiesterase / 3'-nucleotidase / 5'-nucleotidase: sntC (SSU0860); 5'-nucleotidase / UDP-sugar diphosphatase: SSU1901; pyrimidine 5'-nucleotidase: SSU0694.
- Uridine => UMP. ATP + Uridine <=> ADP + UMP (R00964, EC 2.7.1.48). Catalysed by uridine kinase: udk (SSU1445).
- Uridine => UMP. UTP + Uridine <=> UDP + UMP (R00967). Catalysed by uridine kinase: udk.
- Uridine => UMP. GTP + Uridine <=> GDP + UMP (R00968, EC 2.7.1.48). Catalysed by uridine kinase: udk.
- Uridine => UMP. ITP + Uridine <=> IDP + UMP (R00970). Catalysed by uridine kinase: udk.
- Uridine <=> Uracil. Uridine + Orthophosphate <=> Uracil + alpha-D-Ribose 1-phosphate (R01876, EC 2.4.2.2, 2.4.2.3). Catalysed by pyrimidine-nucleoside phosphorylase: deoA (SSU0937); uridine phosphorylase: SSU0689.
- Uridine => UMP. dGTP + Uridine <=> dGDP + UMP (R01880). Catalysed by uridine kinase: udk.
- Uridine => UMP. dTTP + Uridine <=> dTDP + UMP (R02097). Catalysed by uridine kinase: udk.
- Uridine => UMP. dCTP + Uridine <=> dCDP + UMP (R02327). Catalysed by uridine kinase: udk.
- Uridine => UMP. dUTP + Uridine <=> dUDP + UMP (R02332). Catalysed by uridine kinase: udk.
- dUMP => dUDP. ATP + dUMP <=> ADP + dUDP (R02098, EC 2.7.4.9). Catalysed by dTMP kinase: tmk.
- dUMP => Deoxyuridine. dUMP + H2O <=> Deoxyuridine + Orthophosphate (R02102, EC 3.1.3.5, 3.1.3.-). Catalysed by 5'-nucleotidase: SSU1355; 2',3'-cyclic-nucleotide 2'-phosphodiesterase / 3'-nucleotidase / 5'-nucleotidase: sntC; 5'-nucleotidase / UDP-sugar diphosphatase: SSU1901; pyrimidine 5'-nucleotidase: SSU0694.
- Deoxyuridine => dUMP. ATP + Deoxyuridine <=> ADP + dUMP (R02099, EC 2.7.1.21). Catalysed by thymidine kinase: tdk (SSU0789).
- Deoxyuridine <=> Uracil. Deoxyuridine + Orthophosphate <=> Uracil + 2-Deoxy-D-ribose 1-phosphate (R02484, EC 2.4.2.2, 2.4.2.3). Catalysed by pyrimidine-nucleoside phosphorylase: deoA; uridine phosphorylase: SSU0689.
- dTMP => Thymidine. dTMP + H2O <=> Thymidine + Orthophosphate (R01569, EC 3.1.3.5, 3.1.3.-). Catalysed by 5'-nucleotidase: SSU1355; 2',3'-cyclic-nucleotide 2'-phosphodiesterase / 3'-nucleotidase / 5'-nucleotidase: sntC; 5'-nucleotidase / UDP-sugar diphosphatase: SSU1901; pyrimidine 5'-nucleotidase: SSU0694.
- Thymidine => dTMP. ATP + Thymidine <=> ADP + dTMP (R01567, EC 2.7.1.21). Catalysed by thymidine kinase: tdk.
- Thymidine <=> Thymine + 2-Deoxy-D-ribose 1-phosphate. Thymidine + Orthophosphate <=> Thymine + 2-Deoxy-D-ribose 1-phosphate (R01570, EC 2.4.2.2). Catalysed by pyrimidine-nucleoside phosphorylase: deoA.
- dTTP => dTMP. dTTP + H2O <=> dTMP + Diphosphate (R11323, EC 3.6.1.-). Catalysed by nucleoside triphosphate pyrophosphatase: SSU0859.
- UTP => UMP. UTP + H2O <=> UMP + Diphosphate (R00662, EC 3.6.1.-). Catalysed by nucleoside triphosphate pyrophosphatase: SSU0859.
- UTP => dUTP. UTP + Formate <=> dUTP + CO2 + H2O (R11635, EC 1.1.98.6). Catalysed by ribonucleoside-triphosphate reductase (formate): nrdD (SSU1903).
- CTP => CMP. CTP + H2O <=> CMP + Diphosphate (R00515, EC 3.6.1.-). Catalysed by nucleoside triphosphate pyrophosphatase: SSU0859.
- Cytosine <=> Cytidine. Cytidine + Orthophosphate <=> Cytosine + alpha-D-Ribose 1-phosphate (R02296, EC 2.4.2.2). Catalysed by pyrimidine-nucleoside phosphorylase: deoA.
- Cytidine => CMP. ATP + Cytidine <=> ADP + CMP (R00513, EC 2.7.1.48). Catalysed by uridine kinase: udk.
- CMP => Cytidine. CMP + H2O <=> Cytidine + Orthophosphate (R00511, EC 3.1.3.5, 3.1.3.-). Catalysed by 5'-nucleotidase: SSU1355; 2',3'-cyclic-nucleotide 2'-phosphodiesterase / 3'-nucleotidase / 5'-nucleotidase: sntC; 5'-nucleotidase / UDP-sugar diphosphatase: SSU1901; pyrimidine 5'-nucleotidase: SSU0694.
- Cytidine => CMP. UTP + Cytidine <=> UDP + CMP (R00516). Catalysed by uridine kinase: udk.
- CMP <=> CDP. ATP + CMP <=> ADP + CDP (R00512, EC 2.7.4.25). Catalysed by CMP/dCMP kinase: cmk (SSU1107).
- dCMP => dUMP. dCMP + H2O <=> dUMP + Ammonia (R01663, EC 3.5.4.12). Catalysed by dCMP deaminase: SSU1436.
- dCMP => Deoxycytidine. dCMP + H2O <=> Deoxycytidine + Orthophosphate (R01664, EC 3.1.3.5, 3.1.3.-). Catalysed by 5'-nucleotidase: SSU1355; 2',3'-cyclic-nucleotide 2'-phosphodiesterase / 3'-nucleotidase / 5'-nucleotidase: sntC; 5'-nucleotidase / UDP-sugar diphosphatase: SSU1901; pyrimidine 5'-nucleotidase: SSU0694.
- dCMP <=> dCDP. ATP + dCMP <=> ADP + dCDP (R01665, EC 2.7.4.25). Catalysed by CMP/dCMP kinase: cmk.
- 2'-Deoxy-5-hydroxymethylcytidine-5'-diphosphate => 2'-Deoxy-5-hydroxymethylcytidine-5'-triphosphate. 2'-Deoxy-5-hydroxymethylcytidine-5'-diphosphate + ATP <=> 2'-Deoxy-5-hydroxymethylcytidine-5'-triphosphate + ADP (R00139, EC 2.7.4.6). Catalysed by nucleoside-diphosphate kinase: ndk.
- Deoxycytidine => Deoxyuridine. Deoxycytidine + H2O <=> Deoxyuridine + Ammonia (R02485, EC 3.5.4.5). Catalysed by cytidine deaminase: cdd (SSU0935).
- Cytidine => CMP. GTP + Cytidine <=> GDP + CMP (R00517, EC 2.7.1.48). Catalysed by uridine kinase: udk.
- Cytidine => CMP. dATP + Cytidine <=> dADP + CMP (R01548). Catalysed by uridine kinase: udk.
- Cytidine => Uridine. Cytidine + H2O <=> Uridine + Ammonia (R01878, EC 3.5.4.5). Catalysed by cytidine deaminase: cdd.
- Cytidine => CMP. dGTP + Cytidine <=> dGDP + CMP (R02091). Catalysed by uridine kinase: udk.
- Cytidine => CMP. dCTP + Cytidine <=> dCDP + CMP (R02371). Catalysed by uridine kinase: udk.
- Cytidine => CMP. dUTP + Cytidine <=> dUDP + CMP (R02372). Catalysed by uridine kinase: udk.
- CTP => dCTP. CTP + Formate <=> dCTP + CO2 + H2O (R11636, EC 1.1.98.6). Catalysed by ribonucleoside-triphosphate reductase (formate): nrdD.
- 2',3'-Cyclic UMP => 3'-UMP. 2',3'-Cyclic UMP + H2O <=> 3'-UMP (R03538, EC 3.1.4.16). Catalysed by 2',3'-cyclic-nucleotide 2'-phosphodiesterase / 3'-nucleotidase: SSU1879; 2',3'-cyclic-nucleotide 2'-phosphodiesterase / 3'-nucleotidase / 5'-nucleotidase: sntC.
- 3'-UMP => Uridine. 3'-UMP + H2O <=> Uridine + Orthophosphate (R01877, EC 3.1.3.6). Catalysed by 2',3'-cyclic-nucleotide 2'-phosphodiesterase / 3'-nucleotidase: SSU1879; 2',3'-cyclic-nucleotide 2'-phosphodiesterase / 3'-nucleotidase / 5'-nucleotidase: sntC.
- 2',3'-Cyclic CMP => 3'-CMP. 2',3'-Cyclic CMP + H2O <=> 3'-CMP (R03929, EC 3.1.4.16). Catalysed by 2',3'-cyclic-nucleotide 2'-phosphodiesterase / 3'-nucleotidase: SSU1879; 2',3'-cyclic-nucleotide 2'-phosphodiesterase / 3'-nucleotidase / 5'-nucleotidase: sntC.
- 3'-CMP => Cytidine. 3'-CMP + H2O <=> Cytidine + Orthophosphate (R02370, EC 3.1.3.6). Catalysed by 2',3'-cyclic-nucleotide 2'-phosphodiesterase / 3'-nucleotidase: SSU1879; 2',3'-cyclic-nucleotide 2'-phosphodiesterase / 3'-nucleotidase / 5'-nucleotidase: sntC.

Modules complete in this genome
- Pyrimidine ribonucleotide biosynthesis, UMP => UDP/UTP,CDP/CTP (M00052)
- Deoxyribonucleotide biosynthesis, ADP/GDP/CDP/UDP => dATP/dGTP/dCTP/dUTP (M00053)
- Pyrimidine deoxyribonucleotide biosynthesis, UDP => dTTP (M00938)
